Staphylococcus_aureus_subsp._aureus_MSSA476_SEED_model (yw595/SEED): pyrimidine conversions
Organism: Staphylococcus aureus subsp. aureus MSSA476
29 reactions and 18 genes.

- ATP + CMP <=> ADP + CDP in the cytosol. ATP:CMP phosphotransferase (EC 2.7.4.14, 2.7.4.25), encoded by peg.1404.
- ATP + CDP <=> ADP + CTP in the cytosol. ATP:nucleoside-diphosphate phosphatransferase (EC 2.7.4.6), encoded by peg.1396.
- ATP + NH3 + UTP <=> ADP + Phosphate + CTP + 2 H+ in the cytosol. UTP:ammonia ligase(ADP-forming) (EC 6.3.4.2), encoded by peg.2007.
- H2O + 2',3'-Cyclic UMP => 3'-UMP in the cytosol. 2',3'-Cyclic UMP 3'-nucleotidohydrolase (EC 3.1.4.16), encoded by (peg.951) or (peg.111).
- ATP + IDP <=> ADP + ITP in the cytosol. ATP:nucleoside-diphosphate phosphatransferase (EC 2.7.4.6), encoded by peg.1396.
- H2O + dCMP => Phosphate + H+ + Deoxycytidine in the cytosol. 2'-Deoxycytidine 5'-monophosphate phosphohydrolase (EC 3.1.3.5), encoded by (peg.2618) or (peg.788).
- H2O + H+ + Deoxycytidine => NH3 + Deoxyuridine in the cytosol. Deoxycytidine aminohydrolase (EC 3.5.4.5), encoded by peg.1491.
- ATP + Deoxyuridine <=> ADP + dUMP in the cytosol. ATP:deoxyuridine 5'-phosphotransferase (EC 2.7.1.21), encoded by peg.1999.
- 5-10-Methylenetetrahydrofolate + dUMP => dTMP + Dihydrofolate in the cytosol. 5,10-Methylenetetrahydrofolate:dUMP C-methyltransferase (EC 2.1.1.45), encoded by peg.1356.
- ATP + dTMP <=> ADP + dTDP in the cytosol. ATP:dTMP phosphotransferase (EC 2.7.4.9), encoded by peg.434.
- ATP + dTDP <=> ADP + TTP in the cytosol. ATP:nucleoside-diphosphate phosphatransferase (EC 2.7.4.6), encoded by peg.1396.
- ATP + Thymidine <=> ADP + dTMP in the cytosol. ATP:thymidine 5'-phosphotransferase (EC 2.7.1.21), encoded by peg.1999.
- H2O + dTMP => Phosphate + H+ + Thymidine in the cytosol. Thymidylate 5'-phosphohydrolase (EC 3.1.3.5), encoded by (peg.2618) or (peg.788).
- ATP + dUMP <=> ADP + dUDP in the cytosol. ATP:dTMP phosphotransferase (EC 2.7.4.4), encoded by peg.434.
- ATP + dUDP <=> ADP + dUTP in the cytosol. ATP:nucleoside-diphosphate phosphatransferase (EC 2.7.4.6), encoded by peg.1396.
- Phosphate + H+ + Deoxyuridine <=> Uracil + deoxyribose-1-phosphate in the cytosol. deoxyuridine:orthophosphate 2-deoxy-D-ribosyltransferase (EC 2.4.2.1), encoded by (peg.2016) or (peg.102).
- Uracil + PRPP => PPi + UMP in the cytosol. UMP:pyrophosphate phosphoribosyltransferase (EC 2.4.2.9), encoded by peg.1125.
- H2O + UMP => Phosphate + H+ + Uridine in the cytosol. Uridine 5'-monophosphate phosphohydrolase (EC 3.1.3.5), encoded by (peg.2618) or (peg.788).
- ATP + UMP <=> ADP + UDP in the cytosol. ATP:nucleoside-phosphate phosphotransferase (EC 2.7.4.4), encoded by peg.1404.
- H2O + 2',3'-Cyclic CMP => 3'-CMP in the cytosol. 2',3'-Cyclic CMP 3'-nucleotidohydrolase (EC 3.1.4.16), encoded by (peg.951) or (peg.111).
- ATP + UDP <=> ADP + UTP in the cytosol. ATP:nucleoside-diphosphate phosphatransferase (EC 2.7.4.6), encoded by peg.1396.
- H2O + ATP + L-Glutamine + UTP => ADP + Phosphate + L-Glutamate + CTP + 2 H+ in the cytosol. UTP:ammonia ligase(ADP-forming) (EC 6.3.4.2), encoded by peg.2007.
- H2O + UppppU => UTP + UMP in the cytosol. P1,P4-Bis(5'-nucleosyl)-tetraphosphate nucleotidohydrolase (EC 3.6.1.17), encoded by peg.1742.
- NADPH + H+ + trdox <=> NADP + trdrd in the cytosol. TRDR (EC 1.8.1.9), encoded by (peg.2243) or (peg.1406) or (peg.724).
- ATP + dCMP <=> ADP + dCDP in the cytosol. ATP:CMP phosphotransferase (EC 2.7.4.14, 2.7.4.25), encoded by peg.1404.
- ATP + dCDP <=> ADP + dCTP in the cytosol. ATP:nucleoside-diphosphate phosphatransferase (EC 2.7.4.6), encoded by peg.1396.
- H2O + CMP => Phosphate + H+ + Cytidine in the cytosol. Cytidine-5'-monophosphate phosphohydrolase (EC 3.1.3.5), encoded by (peg.2618) or (peg.788).
- Phosphate + H+ + Cytidine <=> Cytosine + Ribose 1-phosphate in the cytosol. Cytidine:orthophosphate alpha-D-ribosyltransferase (EC 2.4.2.2), encoded by peg.2016.
- H2O + H+ + Cytidine => NH3 + Uridine in the cytosol. Cytidine aminohydrolase (EC 3.5.4.5), encoded by peg.1491.

Genes: peg.2618, peg.788, peg.434, peg.1404, peg.951, peg.111, peg.1396, peg.1356, peg.1491, peg.1999, peg.2016, peg.1742, peg.2243, peg.1406, peg.724, peg.2007, peg.1125, peg.102